Menaquinol Biosythesis (SMP0473664)

Organism: Escherichia coli IAI1
Category: Metabolite Pathway / Metabolic
Propagated by homology from SMP0001911

Description
Menaquinol biosynthesis starts with chorismate being metabolized into isochorismate through a isochorismate synthase. Isochorismate then interacts with 2-oxoglutare and a hydrogen ion through a 2-succinyl-5-enolpyruvyl-6-hydroxy-3-cyclohexene-1-carboxylate synthase resulting in the release of a carbon dioxide and a 2-succinyl-5-enolpyruvyl-6-hydroxy-3-cyclohexene-1-carboxylate. The latter compound then interacts with (1R,6R)-2-succinyl-6-hydroxy-2,4-cyclohexadiene-1-carboxylate synthase resulting in the release of a pyruvate and a (1R,6R)-6-hydroxy-2-succinylcyclohexa-2,4-diene-1-carboxylate. This compound is the dehydrated through a o-succinylbenzoate synthase resulting in the release of a water molecule and a 2-succinylbenzoate. This compound then interacts with a coenzyme A and an ATP through a o-succinylbenzoate CoA ligase resulting in the release of a diphosphate, a AMP and a succinylbenzoyl-CoA. The latter compound interacts with a hydrogen ion through a 1,4-dihydroxy-2-naphthoyl-CoA synthase resulting in the release of a water molecule or a 1,4-dihydroxy-2-naphthoyl-CoA. This compound then interacts with water through a 1,4-dihydroxy-2-naphthoyl-CoA thioesterase resulting in the release of a coenzyme A, a hydrogen ion and a 1,4-dihydroxy-2-naphthoate. The 1,4-dihydroxy-2-naphthoate can interact with either farnesylfarnesylgeranyl-PP or octaprenyl diphosphate and a hydrogen ion through a 1,4-dihydroxy-2-naphthoate octaprenyltransferase resulting in a release of a carbon dioxide, a pyrophosphate and a demethylmenaquinol-8. This compound then interacts with SAM through a bifunctional 2-octaprenyl-6-methoxy-1,4-benzoquinone methylase and S-adenosylmethionine:2-DMK methyltransferase resulting in a hydrogen ion, a s-adenosyl-L-homocysteine and a menaquinol.

References
PMID 2536681, PMID 8655506, PMID 9795253, PMID 2666397, PMID 8764478, PMID 9205837, PMID 18284213, PMID 9278503, PMID 8335646, PMID 10194342, PMID 8626063, PMID 1629162, PMID 16738553, PMID 9573170, PMID 8346018, PMID 9045837, PMID 1379743